One subsystem of model_synecho (BioSystemsUM/biomeneco), a genome-scale metabolic model of an organism or community that the file does not name: 10 reactions and 14 genes.

reaction | equation | compartment | EC | gene rule | PMID
Nitrite + 6 H+ + 6 Reduced ferredoxin => 2 H2O + Ammonia + 6 Oxidized ferredoxin | 6 Reduced ferredoxin + 6 H+ + Nitrite => Ammonia + 6 Oxidized ferredoxin + 2 H2O | cytoplasmic | 1.7.7.1 | WP_010873675.1 | -
Cyanate + H+ + HCO3- <=> CO2 + Carbamate | HCO3- + Cyanate + H+ <=> CO2 + Carbamate | cytoplasmic | 4.2.1.104 | WP_010873676.1 | -
ATP + Carbamate <=> ADP + Carbamoyl phosphate | ATP + Carbamate <=> ADP + Carbamoyl phosphate | cytoplasmic | 6.3.5.5, 2.7.2.2 | WP_010874177.1 or WP_010873630.1 or WP_010874333.1 or WP_010871540.1 | -
Carbamate <=> Ammonia + CO2 | Carbamate + H+ <=> Ammonia + CO2 | cytoplasmic | 4.2.1.104, 3.5.1.110 | WP_010873676.1 | -
HCO3- + H+ <=> CO2 + H2O | HCO3- + H+ <=> CO2 + H2O | cytoplasmic | 4.2.1.1 | WP_010872789.1 or WP_041426032.1 | -
2-Oxoglutarate + L-Glutamine + 2 H+ + 2 Reduced ferredoxin => 2 L-Glutamate + 2 Oxidized ferredoxin | L-Glutamine + 2 Reduced ferredoxin + 2-Oxoglutarate + 2 H+ => 2 Oxidized ferredoxin + 2 L-Glutamate | cytoplasmic | 1.4.7.1 | WP_010874175.1 or WP_010871646.1 | -
2 L-Glutamate + NAD+ <=> L-Glutamine + 2-Oxoglutarate + NADH + H+ | NAD+ + 2 L-Glutamate <=> L-Glutamine + NADH + 2-Oxoglutarate + H+ | cytoplasmic | 1.4.1.14 | WP_010871407.1 | -
L-Glutamate + NADP+ + H2O <=> 2-Oxoglutarate + Ammonia + NADPH + H+ | NADP+ + L-Glutamate + H2O <=> NADPH + Ammonia + 2-Oxoglutarate + H+ | cytoplasmic | 1.4.1.4, 1.4.1.13, 1.4.1.3 | WP_010873980.1 | -
L-Glutamate + NAD+ + H2O <=> 2-Oxoglutarate + Ammonia + NADH + H+ | NAD+ + L-Glutamate + H2O <=> Ammonia + NADH + 2-Oxoglutarate + H+ | cytoplasmic | 1.4.1.2, 1.4.1.3, 1.4.1.14 | WP_010871407.1 or WP_010873980.1 | -
ATP + L-Glutamate + Ammonia => ADP + Orthophosphate + L-Glutamine | Ammonia + ATP + L-Glutamate => L-Glutamine + ADP + Orthophosphate + H+ | cytoplasmic | 6.3.1.2 | WP_010873133.1 or WP_010871683.1 | -

Subsystem: Nitrogen metabolism